iYL1228 strain model iKP_HM1190: Glycine and Serine Metabolism
Organism: Klebsiella pneumoniae strain iKP_HM1190
13 reactions and 12 genes.

- NADP+ + D-Serine ⇌ 2-Aminomalonate semialdehyde + H+ + NADPH in the cytosol. D-serine dehydrogenase, encoded by KPHM_04456.
- NADP+ + L-Serine ⇌ 2-Aminomalonate semialdehyde + H+ + NADPH in the cytosol. L-serine dehydrogenase (EC 1.1.1.276), encoded by KPHM_04456.
- ATP C10H12N5O13P3 + (R)-Glycerate → D-Glycerate 2-phosphate + ADP C10H12N5O10P2 + H+ in the cytosol. Glycerate kinase (EC 2.7.1.165, 2.7.1.31), encoded by KPHM_03456.
- N-Methyltryptophan + H2O + O2 → Formaldehyde + Hydrogen peroxide + L-Tryptophan in the cytosol. N-methyltryptophan oxidase (EC 1.5.3.2), encoded by KPHM_04338.
- 3-Phospho-D-glycerate + NAD+ → 3-Phosphohydroxypyruvate + H+ + NADH in the cytosol. Phosphoglycerate dehydrogenase (EC 1.1.1.95), encoded by KPHM_02204.
- 3-Phosphohydroxypyruvate + L-Glutamate → 2-Oxoglutarate + O-Phospho-L-serine in the cytosol. Phosphoserine transaminase (EC 2.6.1.52), encoded by KPHM_02552.
- H2O + O-Phospho-L-serine → Phosphate + L-Serine in the cytosol. Phosphoserine phosphatase (L-serine) (EC 3.1.3.3), encoded by KPHM_00576.
- L-Serine → Ammonium + Pyruvate in the cytosol. L-serine deaminase (EC 4.3.1.15, 4.3.1.17, 4.3.1.19), encoded by KPHM_03334 and KPHM_02875.
- H2O + O-Phospho-L-serine → Phosphate + L-Serine in the periplasm. Phospho-L-serine phosphatase (periplasmic) (EC 3.1.3.3), encoded by KPHM_03979.
- H2O + O2 + Sarcosine C3H7NO2 → Formaldehyde + Glycine + Hydrogen peroxide in the cytosol. Sarcosine oxidase (EC 1.5.3.1), encoded by KPHM_04338.
- Acetyl-CoA + Glycine ⇌ L-2-Amino-3-oxobutanoate + CoA in the cytosol. Glycine C-acetyltransferase (EC 2.3.1.29, 2.3.1.37), encoded by KPHM_01654.
- D-Serine → Ammonium + Pyruvate in the cytosol. D-serine deaminase (EC 4.3.1.18), encoded by KPHM_03734.
- NAD+ + L-Threonine → L-2-Amino-3-oxobutanoate + H+ + NADH in the cytosol. L-threonine dehydrogenase (EC 1.1.1.103), encoded by KPHM_01655.

Genes: KPHM_04456, KPHM_01654, KPHM_03456, KPHM_04338, KPHM_02204, KPHM_02552, KPHM_00576, KPHM_03979, KPHM_03734, KPHM_03334, KPHM_02875, KPHM_01655